One subsystem of Pseudomonas putida GB-1 (ModelSEED/ProjectNotebooks), a genome-scale metabolic model of Pseudomonas putida: 6 reactions and 7 genes.
The model file names no subsystems; reactions are grouped by the subsystem or pathway that their identifiers have in BiGG, VMH, KEGG or MetaCyc, so a group may be only a fragment of its pathway.

1. dTTP:alpha-D-glucose-1-phosphate thymidylyltransferase, EC 2.7.7.24
   TTP + Glucose-1-phosphate ⇌ dTDPglucose + PPi  (cytosol)
   Genes: peg_1373

2. dTDPglucose 4,6-hydro-lyase, EC 4.2.1.46
   dTDPglucose → dTDP-4-oxo-6-deoxy-D-glucose + H2O  (cytosol)
   Genes: peg_1371

3. dTDP-4-dehydro-6-deoxy-D-glucose 3,5-epimerase, EC 5.1.3.13
   dTDP-4-oxo-6-deoxy-D-glucose ⇌ dTDP-4-oxo-L-rhamnose  (cytosol)
   Genes: peg_287

4. dTDP-6-deoxy-L-mannose:NADP+ 4-oxidoreductase, EC 1.1.1.133
   NADP + dTDP-rhamnose ⇌ NADPH + dTDP-4-oxo-L-rhamnose + H+  (cytosol)
   Genes: peg_540 or peg_1372

5. ATP:D-glucose 6-phosphotransferase, EC 2.7.1.1, 2.7.1.2
   D-Glucose + ATP ⇌ D-glucose-6-phosphate + ADP  (cytosol)
   Genes: peg_1004

6. 1D-myo-Inositol 3-phosphate phosphahydrolase, EC 3.1.3.25
   Inositol 3-phosphate + H2O → L-Inositol + H+ + Phosphate  (cytosol)
   Genes: peg_875

Genes: peg_1373, peg_1371, peg_1004, peg_875, peg_287, peg_540, peg_1372

Subsystem: Streptomycin biosynthesis